One subsystem of 28037.232 (emmamglass/PATHGENN), a genome-scale metabolic model of Streptococcus mitis: 6 reactions and 8 genes.
The model file names no subsystems; reactions are grouped by the subsystem or pathway that their identifiers have in BiGG, VMH, KEGG or MetaCyc, so a group may be only a fragment of its pathway.
The model names genes by KEGG entries, such as sgw:D7D53_03250. These are probably homologs, not this organism's own genes.

reaction | equation | compartment | EC | gene rule | PMID
Cytosol Aminopeptidase | R-S-Cysteinylglycine + H2O <-> R-S-Alanine + Glycine | cytosol | 3.4.11.1, 3.4.11.2, 3.4.11.23 | sgw:D7D53_03250 | -
L-cysteinylglycine dipeptidase | Cys-Gly + H2O <-> Glycine + L-Cysteine | cytosol | 3.4.11.1, 3.4.11.2, 3.4.11.23 | sgw:D7D53_03250 | -
Gamma-Glutamylcysteine Synthetase | ATP + L-Glutamate + L-Cysteine -> gamma-Glutamylcysteine + ADP + Phosphate + H+ | cytosol | 6.3.2.2 | metb:AW729_00920 | -
S-adenosylmethioninamine:cadaverine 3-aminopropyltransferase | Cadaverine + S-Adenosylmethioninamine <-> Aminopropylcadaverine + H+ + 5-Methylthioadenosine | cytosol | 2.5.1.16 | spn:SP_0918 | -
GLUTATHIONE PEROXIDASE 6 | H2O2 + 2 GSH -> 2 H2O + Oxidized glutathione | cytosol | 1.11.1.9 | std:SPPN_09920 or hyz:AXW84_14840 or hyj:FHG12_14685 | -
Glutathione Reductase (Nadph) | NADPH + H+ + Oxidized glutathione <-> NADP + 2 GSH | cytosol | 1.6.4.2, 1.8.1.7 | std:SPPN_04015 or llm:llmg_2331 | -

Genes: std:SPPN_09920, hyz:AXW84_14840, hyj:FHG12_14685, sgw:D7D53_03250, std:SPPN_04015, llm:llmg_2331, metb:AW729_00920, spn:SP_0918

Subsystem: Glutathione metabolism